One subsystem of AGORA2 Klebsiella pneumoniae subsp pneumoniae ST258 K26BO, a genome-scale metabolic model of Klebsiella pneumoniae subsp pneumoniae ST258 K26BO, version 2.01: 31 reactions and 73 genes.
Reactions are grouped by the subsystem they have in other AGORA2 strains.

reaction | equation | compartment | EC | gene rule | PMID
Deoxyribokinase | ATP + 2-deoxy-D-ribose -> 2-deoxy-D-ribose 5-phosphate(2-) + ADP + proton | cytoplasm | 2.7.1.15 | BN426_RS18130 or WP_002882537.1 or WP_002886941.1 or BN426_RS22915 or WP_004153884.1 or BN426_RS28375 or BN426_RS04045 | -
2-Deoxy-D-ribose-5-phosphate acetaldehyde-lyase | 2-deoxy-D-ribose 5-phosphate(2-) <-> Acetaldehyde + Glyceraldehyde 3-phosphate | cytoplasm | 4.1.2.4 | BN426_RS13560 or BN426_RS02000 | -
Transaldolase | Glyceraldehyde 3-phosphate + Sedoheptulose 7-phosphate <-> D-Erythrose 4-phosphate + D-Fructose 6-phosphate | cytoplasm | 2.2.1.2 | WP_002913732.1 or BN426_RS11150 or WP_002887897.1 or BN426_RS12525 or BN426_RS13420 or WP_004151180.1 or WP_002915043.1 | -
Sedoheptulose 1,7-bisphosphate D-glyceraldehyde-3-phosphate-lyase | Sedoheptulose 1,7-bisphosphate <-> Dihydroxyacetone phosphate + D-Erythrose 4-phosphate | cytoplasm | 4.1.2.13 | BN426_RS05145 or BN426_RS22920 or BN426_RS10220 | -
Transketolase | D-Erythrose 4-phosphate + D-xylulose 5-phosphate(2-) <-> D-Fructose 6-phosphate + Glyceraldehyde 3-phosphate | cytoplasm | 2.2.1.1 | WP_002895757.1 or WP_002893604.1 or BN426_RS05130 or WP_002916513.1 or WP_002895753.1 or BN426_RS11145 or WP_002893603.1 or WP_002913734.1 or BN426_RS07340 or BN426_RS19625 or BN426_RS19630 or BN426_RS07345 | -
D-xylulose-5-phosphate:thiamin diphosphate glycolaldehydetransferase | proton + Thiamine diphosphate + D-xylulose 5-phosphate(2-) <-> alpha,beta-Dihydroxyethyl-ThDP + Glyceraldehyde 3-phosphate | cytoplasm | - | WP_002891360.1 | -
Transketolase | alpha-D-Ribose 5-phosphate + D-xylulose 5-phosphate(2-) <-> Glyceraldehyde 3-phosphate + Sedoheptulose 7-phosphate | cytoplasm | 2.2.1.1 | WP_002895757.1 or WP_002893604.1 or WP_002895753.1 or BN426_RS05130 or WP_002916513.1 or WP_002893603.1 or BN426_RS11145 or WP_002913734.1 or BN426_RS07340 or BN426_RS19625 or BN426_RS19630 or BN426_RS07345 | -
ATPSedoheptulose 7-phosphate 1-phosphotransferase | ATP + Sedoheptulose 7-phosphate -> ADP + proton + Sedoheptulose 1,7-bisphosphate | cytoplasm | 2.7.1.11 | BN426_RS06215 or BN426_RS06365 | -
2-Deoxy-D-Ribose 1-Phosphate 1, 5-Phosphomutase Ec:5.4.2.7 | 2-Deoxy-D-ribose 1-phosphate <-> 2-deoxy-D-ribose 5-phosphate(2-) | cytoplasm | 5.4.2.7 | BN426_RS13550 or WP_004151380.1 or BN426_RS21475 | -
D-Glucono-1,5-lactone lactonohydrolase | Gluconolactone + Water <-> D-gluconate + proton | cytoplasm | 3.1.1.17 | WP_002914112.1 | -
gluconate 2-dehydrogenase (acceptor) | Flavin adenine dinucleotide oxidized + D-gluconate -> 2-Dehydro-D-gluconate + Flavin adenine dinucleotide reduced | cytoplasm | 1.1.99.3 | BN426_RS03300 or BN426_RS09990 or BN426_RS09985 or BN426_RS03295 | -
D-gluconate:NAPD oxidoreductase | D-gluconate + Nicotinamide adenine dinucleotide phosphate <-> 2-Dehydro-D-gluconate + proton + Nicotinamide adenine dinucleotide phosphate - reduced | cytoplasm | 1.1.1.215 | WP_002908285.1_A or WP_004194026.1 or WP_002908287.1 or WP_002908285.1_B | -
Gluconate dehydratase | D-gluconate -> 2-Dehydro-3-deoxy-D-gluconate + Water | cytoplasm | 4.2.1.39 | WP_002917960.1 | -
gluconokinase | ATP + D-gluconate -> 6-Phospho-D-gluconate + ADP + proton | cytoplasm | 2.7.1.12 | WP_002920775.1 or BN426_RS08095 or BN426_RS08095 or WP_002920775.1 | -
6-phosphogluconate dehydratase | 6-Phospho-D-gluconate -> 2-Dehydro-3-deoxy-D-gluconate 6-phosphate + Water | cytoplasm | 4.2.1.12 | BN426_RS16415 or WP_002911425.1 | -
2-dehydro-3-deoxy-phosphogluconate aldolase | 2-Dehydro-3-deoxy-D-gluconate 6-phosphate -> Glyceraldehyde 3-phosphate + Pyruvate | cytoplasm | 4.1.2.14 | - | -
Phosphogluconate Dehydrogenase | 6-Phospho-D-gluconate + Nicotinamide adenine dinucleotide phosphate -> Carbon dioxide + Nicotinamide adenine dinucleotide phosphate - reduced + D-ribulose 5-phosphate(2-) | cytoplasm | 1.1.1.351, 1.1.1.44 | BN426_RS01530 | -
Ribulose 5-Phosphate 3-Epimerase | D-ribulose 5-phosphate(2-) <-> D-xylulose 5-phosphate(2-) | cytoplasm | 5.1.3.1 | BN426_RS19010 or BN426_RS08325 or BN426_RS02010 or WP_002920259.1 or BN426_RS01550 or WP_004152484.1 | -
Ribose-5-Phosphate Isomerase | alpha-D-Ribose 5-phosphate <-> D-ribulose 5-phosphate(2-) | cytoplasm | 5.3.1.6 | BN426_RS05175 or WP_002916495.1 | -
phosphogluconate dehydrogenase, NAD-dependent | 6-Phospho-D-gluconate + Nicotinamide adenine dinucleotide -> Carbon dioxide + Nicotinamide adenine dinucleotide - reduced + D-ribulose 5-phosphate(2-) | cytoplasm | - | BN426_RS01530 | -
beta-D-Glucose-6-phosphateNADP+ 1-oxoreductase | beta-D-glucose 6-phosphate + Nicotinamide adenine dinucleotide phosphate <-> 6-phospho-D-glucono-1,5-lactone + proton + Nicotinamide adenine dinucleotide phosphate - reduced | cytoplasm | 1.1.1.49 | BN426_RS16410 or WP_002911427.1 | -
6-Phosphogluconolactonase | 6-phospho-D-glucono-1,5-lactone + Water -> 6-Phospho-D-gluconate + proton | cytoplasm | 3.1.1.31 | WP_002895166.1 or BN426_RS03425 or WP_002886900.1 | -
glucose 6-phosphate dehydrogenase | D-Glucose 6-phosphate + Nicotinamide adenine dinucleotide phosphate -> 6-phospho-D-glucono-1,5-lactone + proton + Nicotinamide adenine dinucleotide phosphate - reduced | cytoplasm | - | BN426_RS16410 or WP_002911427.1 | -
Glucose dehydrogenase (ubiquinone-8 as acceptor), periplasmatic | D-glucose [periplasm] + Water [periplasm] + Ubiquinone-8 [cytoplasm] -> D-gluconate [periplasm] + proton [periplasm] + Ubiquinol-8 [cytoplasm] | several | - | - | -
ATP:Sedoheptulose 1-Phosphotransferase | Sedoheptulose + ATP <-> Sedoheptulose 1-phosphate + ADP + proton | cytoplasm | 2.7.1.3 | BN426_RS14120 | -
Phosphopentomutase | alpha-D-Ribose 1-phosphate <-> alpha-D-Ribose 5-phosphate | cytoplasm | 5.4.2.-, 5.4.2.2, 5.4.2.7 | WP_004151380.1 or BN426_RS13550 or BN426_RS21475 | -
Phosphoribosylpyrophosphate Synthetase | ATP + alpha-D-Ribose 5-phosphate <-> AMP + proton + 5-Phospho-alpha-D-ribose 1-diphosphate | cytoplasm | 2.7.6.1 | WP_002910407.1 or BN426_RS13770 or WP_002915217.1 | -
Ribokinase | ATP + D-ribose -> ADP + proton + alpha-D-Ribose 5-phosphate | cytoplasm | 2.7.1.15 | WP_002886941.1 or BN426_RS22915 or WP_004153884.1 or BN426_RS28375 or BN426_RS04045 or BN426_RS18130 or WP_002882537.1 | -
D-Ribulokinase | ATP + D-ribulose -> ADP + proton + D-ribulose 5-phosphate(2-) | cytoplasm | 2.7.1.47 | BN426_RS06035 or WP_002888368.1 | -
L-ribulokinase (L-ribulose) | ATP + L-Ribulose -> ADP + proton + L-Ribulose 5-phosphate | cytoplasm | 2.7.1.16 | BN426_RS06035 or WP_002888368.1 | -
Xylulokinase | ATP + D-xylulose -> ADP + proton + D-xylulose 5-phosphate(2-) | cytoplasm | 2.7.1.17 | BN426_RS01995 or BN426_RS12290 | -

Genes: BN426_RS03300, BN426_RS09990, BN426_RS09985, BN426_RS03295, BN426_RS18130, WP_002882537.1, WP_002886941.1, BN426_RS22915, WP_004153884.1, BN426_RS28375, BN426_RS04045, BN426_RS13560, BN426_RS02000, BN426_RS16415, WP_002911425.1, BN426_RS05145, BN426_RS22920, BN426_RS10220, WP_002914112.1, BN426_RS16410, WP_002911427.1, WP_002917960.1, WP_002908285.1_A, WP_004194026.1, WP_002908287.1, WP_002908285.1_B, BN426_RS01530, WP_002920775.1, BN426_RS08095, BN426_RS14120, BN426_RS06215, BN426_RS06365, WP_002895166.1, BN426_RS03425, WP_002886900.1, WP_004151380.1, BN426_RS13550, BN426_RS21475, WP_002910407.1, BN426_RS13770, WP_002915217.1, BN426_RS06035, WP_002888368.1, BN426_RS19010, BN426_RS08325, BN426_RS02010, WP_002920259.1, BN426_RS01550, WP_004152484.1, BN426_RS05175, WP_002916495.1, WP_002913732.1, BN426_RS11150, WP_002887897.1, BN426_RS12525, BN426_RS13420, WP_004151180.1, WP_002915043.1, WP_002891360.1, WP_002895757.1, WP_002893604.1, WP_002895753.1, BN426_RS05130, WP_002916513.1, WP_002893603.1, BN426_RS11145, WP_002913734.1, BN426_RS07340, BN426_RS19625, BN426_RS19630, BN426_RS07345, BN426_RS01995, BN426_RS12290

Subsystem: Pentose phosphate pathway